YL2 (AGStecher/OMM12-Resource): glycine betaine degradation III
Organism: Bifidobacterium animalis
5 reactions and 1 gene.

1. L-serine ammonia-lyase (rxn00165_c0), EC 4.3.1.17, 4.2.1.13
   L-Serine => Pyruvate + NH3  (cytosol)
   Genes: QQQ90941_1

2. L-Serine hydro-lyase (deaminating) (rxn00426_c0), EC 4.3.1.17, 4.2.1.13
   L-Serine <=> H2O + Dehydroalanine  (cytosol)
   Genes: QQQ90941_1

3. 2-Aminoacrylate aminohydrolase (rxn14245_c0), EC 4.3.1.17, 4.2.1.13
   H2O + Dehydroalanine => Pyruvate + NH3  (cytosol)
   Genes: QQQ90941_1

4. 5,10-Methylenetetrahydrofolate:glycine hydroxymethyltransferase (rxn00692_c0), EC 2.1.2.1
   H2O + Glycine + 5-10-Methylenetetrahydrofolate <=> L-Serine + Tetrahydrofolate  (cytosol)

5. 5,10-methylenetetrahydromethanopterin:glycine hydroxymethyltransferase (rxn15964_c0), EC 2.1.2.1
   L-Serine + H4MPT => H2O + Glycine + 5,10-Methylenetetrahydromethanopterin  (cytosol) Closed in the default model.